Streptomycin biosynthesis - Bacillus subtilis subsp. subtilis JH642
KEGG pathway bsul00521
Organism: Bacillus subtilis subsp. subtilis JH642 (Prokaryotes > Bacteria > Bacilli > Bacillus)
Genes are placed on KEGG's reference pathway by orthology. The organism may not use every step.
Class: Metabolism > Biosynthesis of other secondary metabolites

Streptomycin is an aminocyclitol-aminoglycoside antibiotic produced by Streptomyces griseus. Streptomycin consists of aminocyclitol (streptidine), 6-deoxyhexose (streptose), and N-methyl-L-glucosamine moieties, which are formed by independent biosynthetic pathways. All of the moieties are derived from D-glucose. The streptidine moiety is synthesized via myo-inositol, which is then oxidized at C-1 and transaminated to give scyllo-inosamine. After phosphorylation, the compound is transamidinated by arginine. The same procedure is repeated at the C-3 position. The streptose moiety is made from D-glucose via a dTDP-glucose pathway. The exact biosynthetic route for the N-methyl-L-glucosamine moiety is unknown, though the biosynthetic gene cluster have been proposed.

## dTDP-L-Rha biosynthesis, Glc-1P => dTDP-L-Rha (module M00793, complete in this genome)
(1) D-Glucose 1-phosphate => dTDP-glucose. dTTP + D-Glucose 1-phosphate <=> Diphosphate + dTDP-glucose (R02328, EC 2.7.7.24). Catalysed by glucose-1-phosphate thymidylyltransferase: spsI (BSUA_04020).
(2) dTDP-glucose => dTDP-4-oxo-6-deoxy-D-glucose. dTDP-glucose <=> dTDP-4-oxo-6-deoxy-D-glucose + H2O (R06513, EC 4.2.1.46). Catalysed by dTDP-glucose 4,6-dehydratase: spsJ (BSUA_04019).
(3) dTDP-4-oxo-6-deoxy-D-glucose <=> dTDP-4-dehydro-beta-L-rhamnose (R06514, EC 5.1.3.13). Catalysed by dTDP-4-dehydrorhamnose 3,5-epimerase: spsL (BSUA_04017).
(4) dTDP-4-dehydro-beta-L-rhamnose => dTDP-L-rhamnose. dTDP-L-rhamnose + NADP+ <=> dTDP-4-dehydro-beta-L-rhamnose + NADPH + H+ (R02777, EC 1.1.1.133). Catalysed by dTDP-4-dehydrorhamnose reductase: spsK (BSUA_04018).

## Further reactions
* D-Glucose 1-phosphate <=> D-Glucose 6-phosphate (R08639, EC 5.4.2.2). Catalysed by phosphoglucomutase: pgcA (BSUA_01026).
* 1D-myo-Inositol 3-phosphate => myo-Inositol. 1D-myo-Inositol 3-phosphate + H2O <=> myo-Inositol + Orthophosphate (R01187, EC 3.1.3.25). Catalysed by myo-inositol-1(or 4)-monophosphatase: suhB (BSUA_01596).
* myo-Inositol => 2,4,6/3,5-Pentahydroxycyclohexanone. myo-Inositol + NAD+ <=> 2,4,6/3,5-Pentahydroxycyclohexanone + NADH + H+ (R01183, EC 1.1.1.18). Catalysed by myo-inositol 2-dehydrogenase / D-chiro-inositol 1-dehydrogenase: yrbE (BSUA_02962), iolG (BSUA_04212).
* D-Glucose => D-Glucose 6-phosphate. ATP + D-Glucose <=> ADP + D-Glucose 6-phosphate (R00299, EC 2.7.1.2). Catalysed by glucokinase: glcK (BSUA_02662).

## Modules complete in this genome
* dTDP-L-Rha biosynthesis, Glc-1P => dTDP-L-Rha (M00793)
